# Nucleotide metabolism - Streptococcus sanguinis
KEGG pathway ssa01232
Organism: Streptococcus sanguinis (Prokaryotes > Bacteria > Bacilli > Streptococcus)
Projected from a reference pathway through KEGG orthologs, so not all of it need apply to this organism.
Class: Pathway map

Guanine ribonucleotide biosynthesis, IMP => GDP,GTP (module M00050, partly present):
Step 1: IMP => Xanthosine 5'-phosphate. IMP + NAD+ + H2O <=> Xanthosine 5'-phosphate + NADH + H+ (R01130, EC 1.1.1.205). Catalysed by IMP dehydrogenase: guaB (SSA_2374).
Step 2: Xanthosine 5'-phosphate => GMP. ATP + Xanthosine 5'-phosphate + Ammonia <=> AMP + Diphosphate + GMP (R01230, EC 6.3.5.2). Catalysed by GMP synthase (glutamine-hydrolysing): guaA (SSA_1163). Alternatively: ATP + Xanthosine 5'-phosphate + L-Glutamine + H2O <=> AMP + Diphosphate + GMP + L-Glutamate (R01231, EC 6.3.5.2). Catalysed by GMP synthase (glutamine-hydrolysing): guaA.
Step 3: GMP <=> GDP. ATP + GMP <=> ADP + GDP (R00332, EC 2.7.4.8). Catalysed by guanylate kinase: gmk (SSA_1851).
Step 4: GDP <=> GTP. Reaction R00330. No gene is listed for this step.

Deoxyribonucleotide biosynthesis, ADP/GDP/CDP/UDP => dATP/dGTP/dCTP/dUTP (module M00053, partly present):
Step 1: ADP => dADP. dADP + Thioredoxin disulfide + H2O <=> Thioredoxin + ADP (R02017, EC 1.17.4.1). Catalysed by ribonucleoside-diphosphate reductase alpha chain: nrdE (SSA_0770); ribonucleoside-diphosphate reductase beta chain: nrdF (SSA_0768).
Step 2: dADP <=> dATP. Reaction R01137. No gene is listed for this step.
Step 3: New starting compound: GDP => dGDP. dGDP + Thioredoxin disulfide + H2O <=> GDP + Thioredoxin (R02019, EC 1.17.4.1). Catalysed by ribonucleoside-diphosphate reductase alpha chain: nrdE; ribonucleoside-diphosphate reductase beta chain: nrdF.
Step 4: dGDP <=> dGTP. Reaction R01857. No gene is listed for this step.
Step 5: New starting compound: CDP => dCDP. dCDP + Thioredoxin disulfide + H2O <=> Thioredoxin + CDP (R02024, EC 1.17.4.1). Catalysed by ribonucleoside-diphosphate reductase alpha chain: nrdE; ribonucleoside-diphosphate reductase beta chain: nrdF.
Step 6: dCDP <=> dCTP. Reaction R02326. No gene is listed for this step.
Step 7: New starting compound: UDP <=> dUDP. dUDP + Thioredoxin disulfide + H2O <=> Thioredoxin + UDP (R02018, EC 1.17.4.1). Catalysed by ribonucleoside-diphosphate reductase alpha chain: nrdE; ribonucleoside-diphosphate reductase beta chain: nrdF.
Step 8: dUDP <=> dUTP. Reaction R02331. No gene is listed for this step.

Pyrimidine deoxyribonucleotide biosynthesis, UDP => dTTP (module M00938, partly present):
Step 1: UDP <=> dUDP. Reaction R02018 (nrdE, nrdF), as in step 7 of module M00053.
Step 2: dUDP <=> dUTP. Reaction R02331. No gene is listed for this step.
Step 3: dUTP => dUMP. dUTP + H2O <=> dUMP + Diphosphate (R02100, EC 3.6.1.23). Catalysed by dUTP diphosphatase: dut (SSA_2160).
Step 4: dUMP => dTMP. dUMP + 5,10-Methylenetetrahydrofolate <=> Dihydrofolate + dTMP (R02101, EC 2.1.1.45). Catalysed by thymidylate synthase: thyA (SSA_1091).
Step 5: dTMP => dTDP. ATP + dTMP <=> ADP + dTDP (R02094, EC 2.7.4.9). Catalysed by dTMP kinase: tmk (SSA_1722).
Step 6: dTDP <=> dTTP. Reaction R02093. No gene is listed for this step.

Adenine ribonucleotide biosynthesis, IMP => ADP,ATP (module M00049, partly present):
Step 1: IMP => N6-(1,2-Dicarboxyethyl)-AMP. GTP + IMP + L-Aspartate <=> GDP + Orthophosphate + N6-(1,2-Dicarboxyethyl)-AMP (R01135, EC 6.3.4.4). Catalysed by adenylosuccinate synthase: purA (SSA_2185).
Step 2: N6-(1,2-Dicarboxyethyl)-AMP => AMP. N6-(1,2-Dicarboxyethyl)-AMP <=> Fumarate + AMP (R01083, EC 4.3.2.2). Catalysed by adenylosuccinate lyase: purB (SSA_0046).
Step 3: AMP <=> ADP. ATP + AMP <=> 2 ADP (R00127, EC 2.7.4.3). Catalysed by adenylate kinase: adk (SSA_0128).
Step 4: ADP <=> ATP. Reaction R00331. No gene is listed for this step.

Pyrimidine ribonucleotide biosynthesis, UMP => UDP/UTP,CDP/CTP (module M00052, partly present):
Step 1: UMP <=> UDP. ATP + UMP <=> ADP + UDP (R00158, EC 2.7.4.22). Catalysed by uridylate kinase: pyrH (SSA_1620).
Step 2: UDP <=> UTP. Reaction R00156. No gene is listed for this step.
Step 3: UTP => CTP. ATP + UTP + Ammonia <=> ADP + Orthophosphate + CTP (R00571, EC 6.3.4.2). Catalysed by CTP synthase: pyrG (SSA_1994). Alternatively: ATP + UTP + L-Glutamine + H2O <=> ADP + Orthophosphate + CTP + L-Glutamate (R00573, EC 6.3.4.2). Catalysed by CTP synthase: pyrG.
Step 4: CTP <=> CDP. Reaction R00570. No gene is listed for this step.

Further reactions:
  Inosine <=> Hypoxanthine. Inosine + Orthophosphate <=> Hypoxanthine + alpha-D-Ribose 1-phosphate (R01863, EC 2.4.2.1). Catalysed by purine-nucleoside phosphorylase: punA (SSA_1259); purine-nucleoside phosphorylase: deoD (SSA_1258), SSA_2046.
  Guanosine <=> Guanine. Guanosine + Orthophosphate <=> Guanine + alpha-D-Ribose 1-phosphate (R02147, EC 2.4.2.1). Catalysed by purine-nucleoside phosphorylase: punA; purine-nucleoside phosphorylase: deoD, SSA_2046.
  Adenine <=> AMP. AMP + Diphosphate <=> Adenine + 5-Phospho-alpha-D-ribose 1-diphosphate (R00190, EC 2.4.2.7). Catalysed by adenine phosphoribosyltransferase: apt (SSA_1421).
  Hypoxanthine => IMP. IMP + Diphosphate <=> Hypoxanthine + 5-Phospho-alpha-D-ribose 1-diphosphate (R01132, EC 2.4.2.8). Catalysed by hypoxanthine phosphoribosyltransferase: hpt (SSA_0014).
  Deoxyguanosine <=> Guanine. Deoxyguanosine + Orthophosphate <=> Guanine + 2-Deoxy-D-ribose 1-phosphate (R01969, EC 2.4.2.1). Catalysed by purine-nucleoside phosphorylase: punA; purine-nucleoside phosphorylase: deoD, SSA_2046.
  Guanine => GMP. GMP + Diphosphate <=> Guanine + 5-Phospho-alpha-D-ribose 1-diphosphate (R01229, EC 2.4.2.22, 2.4.2.8). Catalysed by hypoxanthine phosphoribosyltransferase: hpt; xanthine phosphoribosyltransferase: xpt (SSA_1134).
  dGMP <=> dGDP. ATP + dGMP <=> ADP + dGDP (R02090, EC 2.7.4.8). Catalysed by guanylate kinase: gmk.
  Uracil => UMP. UMP + Diphosphate <=> Uracil + 5-Phospho-alpha-D-ribose 1-diphosphate (R00966, EC 2.4.2.9). Catalysed by uracil phosphoribosyltransferase: upp (SSA_1732); pyrimidine operon attenuation protein / uracil phosphoribosyltransferase: pyrR (SSA_1345).
  UMP => Uridine. UMP + H2O <=> Uridine + Orthophosphate (R00963, EC 3.1.3.-). Catalysed by pyrimidine 5'-nucleotidase: SSA_1311.
  Uridine => UMP. ATP + Uridine <=> ADP + UMP (R00964, EC 2.7.1.48). Catalysed by uridine kinase: SSA_0105, udK (SSA_0966).
  Uridine => UMP. GTP + Uridine <=> GDP + UMP (R00968, EC 2.7.1.48). Catalysed by uridine kinase: SSA_0105, udK.
  Uridine <=> Uracil. Uridine + Orthophosphate <=> Uracil + alpha-D-Ribose 1-phosphate (R01876, EC 2.4.2.2). Catalysed by pyrimidine-nucleoside phosphorylase: pdp (SSA_1035).
  CMP => Cytidine. CMP + H2O <=> Cytidine + Orthophosphate (R00511, EC 3.1.3.-). Catalysed by pyrimidine 5'-nucleotidase: SSA_1311.
  Cytidine => CMP. ATP + Cytidine <=> ADP + CMP (R00513, EC 2.7.1.48). Catalysed by uridine kinase: SSA_0105, udK.
  CMP <=> CDP. ATP + CMP <=> ADP + CDP (R00512, EC 2.7.4.25). Catalysed by CMP/dCMP kinase: cmk (SSA_1501).
  Cytidine => CMP. GTP + Cytidine <=> GDP + CMP (R00517, EC 2.7.1.48). Catalysed by uridine kinase: SSA_0105, udK.
  Cytidine => Uridine. Cytidine + H2O <=> Uridine + Ammonia (R01878, EC 3.5.4.5). Catalysed by cytidine deaminase: cdd (SSA_1037).
  Cytidine <=> Cytosine. Cytidine + Orthophosphate <=> Cytosine + alpha-D-Ribose 1-phosphate (R02296, EC 2.4.2.2). Catalysed by pyrimidine-nucleoside phosphorylase: pdp.
  dCMP => dUMP. dCMP + H2O <=> dUMP + Ammonia (R01663, EC 3.5.4.12). Catalysed by dCMP deaminase: comEB (SSA_1497).
  dUMP => dUDP. ATP + dUMP <=> ADP + dUDP (R02098, EC 2.7.4.9). Catalysed by dTMP kinase: tmk.
  dUMP => Deoxyuridine. dUMP + H2O <=> Deoxyuridine + Orthophosphate (R02102, EC 3.1.3.-). Catalysed by pyrimidine 5'-nucleotidase: SSA_1311.
  Deoxyuridine => dUMP. ATP + Deoxyuridine <=> ADP + dUMP (R02099, EC 2.7.1.21). Catalysed by thymidine kinase: tdk (SSA_1151).
  dCMP => Deoxycytidine. dCMP + H2O <=> Deoxycytidine + Orthophosphate (R01664, EC 3.1.3.-). Catalysed by pyrimidine 5'-nucleotidase: SSA_1311.
  dCMP <=> dCDP. ATP + dCMP <=> ADP + dCDP (R01665, EC 2.7.4.25). Catalysed by CMP/dCMP kinase: cmk.
  Deoxycytidine => Deoxyuridine. Deoxycytidine + H2O <=> Deoxyuridine + Ammonia (R02485, EC 3.5.4.5). Catalysed by cytidine deaminase: cdd.
  dTMP => Thymidine. dTMP + H2O <=> Thymidine + Orthophosphate (R01569, EC 3.1.3.-). Catalysed by pyrimidine 5'-nucleotidase: SSA_1311.
  Thymidine => dTMP. ATP + Thymidine <=> ADP + dTMP (R01567, EC 2.7.1.21). Catalysed by thymidine kinase: tdk.
  Thymidine <=> Thymine. Thymidine + Orthophosphate <=> Thymine + 2-Deoxy-D-ribose 1-phosphate (R01570, EC 2.4.2.2). Catalysed by pyrimidine-nucleoside phosphorylase: pdp.
  Adenosine <=> Adenine. Adenosine + Orthophosphate <=> Adenine + alpha-D-Ribose 1-phosphate (R01561, EC 2.4.2.1). Catalysed by purine-nucleoside phosphorylase: punA; purine-nucleoside phosphorylase: deoD, SSA_2046.
  Xanthine => Xanthosine 5'-phosphate. Xanthosine 5'-phosphate + Diphosphate <=> Xanthine + 5-Phospho-alpha-D-ribose 1-diphosphate (R02142, EC 2.4.2.22, 2.4.2.8). Catalysed by hypoxanthine phosphoribosyltransferase: hpt; xanthine phosphoribosyltransferase: xpt.
  Xanthosine <=> Xanthine. Xanthosine + Orthophosphate <=> Xanthine + alpha-D-Ribose 1-phosphate (R02297, EC 2.4.2.1). Catalysed by purine-nucleoside phosphorylase: punA; purine-nucleoside phosphorylase: deoD, SSA_2046.
  ATP => dATP. ATP + Formate <=> dATP + CO2 + H2O (R11634, EC 1.1.98.6). Catalysed by ribonucleoside-triphosphate reductase (formate): nrdD (SSA_2230).
  GTP => dGTP. GTP + Formate <=> dGTP + CO2 + H2O (R11633, EC 1.1.98.6). Catalysed by ribonucleoside-triphosphate reductase (formate): nrdD.
  UTP => dUTP. UTP + Formate <=> dUTP + CO2 + H2O (R11635, EC 1.1.98.6). Catalysed by ribonucleoside-triphosphate reductase (formate): nrdD.
  CTP => dCTP. CTP + Formate <=> dCTP + CO2 + H2O (R11636, EC 1.1.98.6). Catalysed by ribonucleoside-triphosphate reductase (formate): nrdD.
  XTP => Xanthosine 5'-phosphate. XTP + H2O <=> Xanthosine 5'-phosphate + Diphosphate (R02720, EC 3.6.1.66). Catalysed by XTP/dITP diphosphohydrolase: SSA_1783.
  dITP => 2'-Deoxyinosine 5'-phosphate. dITP + H2O <=> 2'-Deoxyinosine 5'-phosphate + Diphosphate (R03531, EC 3.6.1.66). Catalysed by XTP/dITP diphosphohydrolase: SSA_1783.
  Deoxyinosine <=> Hypoxanthine. Deoxyinosine + Orthophosphate <=> Hypoxanthine + 2-Deoxy-D-ribose 1-phosphate (R02748, EC 2.4.2.1). Catalysed by purine-nucleoside phosphorylase: punA; purine-nucleoside phosphorylase: deoD, SSA_2046.
  dAMP <=> dADP. ATP + dAMP <=> ADP + dADP (R01547, EC 2.7.4.3). Catalysed by adenylate kinase: adk.
  Deoxyadenosine <=> Adenine. Deoxyadenosine + Orthophosphate <=> Adenine + 2-Deoxy-D-ribose 1-phosphate (R02557, EC 2.4.2.1). Catalysed by purine-nucleoside phosphorylase: punA; purine-nucleoside phosphorylase: deoD, SSA_2046.
